The Consensus Genome-Scale Metabolic Model of Yeast (hongzhonglu/digital_cell_course): Transport [c, e]
Organism: Saccharomyces cerevisiae S288C
220 reactions and 103 genes.

1. ATPase, cytosolic, EC 3.6.1.5, 3.6.3.6
   ATP [cytoplasm] + H2O [cytoplasm] => ADP [cytoplasm] + H+ [extracellular] + phosphate [cytoplasm]
   Genes: (PMP1 and PMP2 and PMA1) or (PMP1 and PMP2 and PMA2) or YND1
   Evidence: PMID 10409709

2. (R)-mevalonate transport
   (R)-mevalonate [extracellular] <=> (R)-mevalonate [cytoplasm]
   Genes: AQR1 or JEN1
   Evidence: PMID 15215118

3. (R,R)-butanediol transport
   (R,R)-2,3-butanediol [cytoplasm] <=> (R,R)-2,3-butanediol [extracellular]
   Evidence: PMID 10938079

4. 2-methylbutyl transport
   2-methylbutyl acetate [cytoplasm] => 2-methylbutyl acetate [extracellular]
   Evidence: PMID 10653746

5. 5-formyltetrahydrofolic acid transport
   5-formyltetrahydrofolic acid [extracellular] <=> 5-formyltetrahydrofolic acid [cytoplasm]
   Evidence: PMID 8573145

6. acetic ester transport
   ethyl acetate [cytoplasm] => ethyl acetate [extracellular]
   Evidence: PMID 10653746

7. adenine transport
   adenine [extracellular] + H+ [extracellular] => adenine [cytoplasm] + H+ [cytoplasm]
   Genes: FCY2 or FCY21 or FCY22

8. adenosine transport
   adenosine [extracellular] + H+ [extracellular] => adenosine [cytoplasm] + H+ [cytoplasm]
   Genes: FUN26
   Evidence: PMID 10827169

9. ammonia transport
   ammonium [extracellular] <=> ammonium [cytoplasm]
   Genes: ATO3 or MEP1 or MEP2 or MEP3
   Evidence: PMID 12966084

10. biotin uptake
   biotin [extracellular] + H+ [extracellular] => biotin [cytoplasm] + H+ [cytoplasm]
   Genes: VHT1

11. cytidine transport
   cytidine [extracellular] + H+ [extracellular] => cytidine [cytoplasm] + H+ [cytoplasm]
   Genes: FUN26
   Evidence: PMID 10827170

12. cytosine transport
   cytosine [extracellular] + H+ [extracellular] => cytosine [cytoplasm] + H+ [cytoplasm]
   Genes: FCY2 or FCY21 or FCY22 or TPN1

13. D-fructose transport
   D-fructose [extracellular] => D-fructose [cytoplasm]
   Genes: HXT15 or HXT7 or HXT6 or HXT3 or HXT13 or HXT10 or HXT4 or HXT1 or HXT5 or HXT8 or HXT9 or HXT16 or HXT2 or HXT17 or HXT11
   Note: equation curated (Issue #332)

14. D-mannose transport
   D-mannose [extracellular] + H+ [extracellular] => D-mannose [cytoplasm] + H+ [cytoplasm]
   Genes: HXT15 or HXT7 or HXT1 or HXT6 or HXT3 or HXT13 or HXT10 or HXT5 or HXT8 or HXT9 or HXT16 or HXT17 or HXT11

15. ethanolamine transport
   ethanolamine [extracellular] <=> ethanolamine [cytoplasm]
   Genes: HNM1
   Evidence: PMID 15201274

16. folic acid transport
   folate [extracellular] <=> folate [cytoplasm]
   Evidence: PMID 15215118

17. glucose transport
   D-glucose [extracellular] => D-glucose [cytoplasm]
   Genes: HXT15 or MPH2 or HXT7 or HXT6 or HXT3 or STL1 or HXT13 or HXT10 or HXT4 or HXT1 or HXT5 or HXT8 or HXT9 or HXT16 or MPH3 or GAL2 or HXT2 or HXT17 or HXT11 or CIN10
   Evidence: PMID 10618490

18. glycine transport
   H+ [extracellular] + L-glycine [extracellular] <=> H+ [cytoplasm] + L-glycine [cytoplasm]
   Genes: AGP1 or GAP1 or TAT2 or PUT4 or DIP5
   Evidence: PMID 9573211

19. guanine transport
   guanine [extracellular] + H+ [extracellular] <=> guanine [cytoplasm] + H+ [cytoplasm]
   Genes: FCY2 or FCY21 or FCY22

20. inositol transport
   H+ [extracellular] + myo-inositol [extracellular] => H+ [cytoplasm] + myo-inositol [cytoplasm]
   Genes: ITR1 or ITR2

21. iron (II) transport
   iron(2+) [extracellular] => iron(2+) [cytoplasm]
   Genes: FET4 or FET3
   Evidence: PMID 9115232

22. isoamyl acetate transport
   isoamyl acetate [cytoplasm] => isoamyl acetate [extracellular]
   Evidence: PMID 10653746

23. isobutyl acetate transport
   isobutyl acetate [cytoplasm] => isobutyl acetate [extracellular]
   Evidence: PMID 10653746

24. L-arganine transport
   H+ [extracellular] + L-arginine [extracellular] <=> H+ [cytoplasm] + L-arginine [cytoplasm]
   Genes: CAN1 or GAP1 or ALP1

25. L-asparagine transport
   H+ [extracellular] + L-asparagine [extracellular] <=> H+ [cytoplasm] + L-asparagine [cytoplasm]
   Genes: AGP1 or GNP1 or GAP1 or DIP5
   Evidence: PMID 8660458

26. L-carnitine transport
   (R)-carnitine [extracellular] <=> (R)-carnitine [cytoplasm]
   Genes: AGP2

27. L-cystine transport
   H+ [extracellular] + L-cysteine [extracellular] <=> H+ [cytoplasm] + L-cysteine [cytoplasm]
   Genes: BAP2 or TAT1 or AGP1 or BAP3 or GNP1 or GAP1 or TAT2
   Evidence: PMID 9573211

28. L-glutamine transport
   H+ [extracellular] + L-glutamine [extracellular] <=> H+ [cytoplasm] + L-glutamine [cytoplasm]
   Genes: AGP1 or GNP1 or GAP1 or DIP5

29. L-histidine transport
   H+ [extracellular] + L-histidine [extracellular] <=> H+ [cytoplasm] + L-histidine [cytoplasm]
   Genes: TAT1 or HIP1 or GAP1

30. L-isoleucine transport
   H+ [extracellular] + L-isoleucine [extracellular] <=> H+ [cytoplasm] + L-isoleucine [cytoplasm]
   Genes: BAP2 or TAT1 or AGP1 or BAP3 or GAP1

31. L-leucine transport
   H+ [extracellular] + L-leucine [extracellular] <=> H+ [cytoplasm] + L-leucine [cytoplasm]
   Genes: BAP2 or TAT1 or AGP1 or BAP3 or GNP1 or GAP1

32. L-lysine transport
   H+ [extracellular] + L-lysine [extracellular] <=> H+ [cytoplasm] + L-lysine [cytoplasm]
   Genes: GAP1 or LYP1

33. L-methionine transport
   H+ [extracellular] + L-methionine [extracellular] <=> H+ [cytoplasm] + L-methionine [cytoplasm]
   Genes: BAP2 or AGP1 or BAP3 or GNP1 or MUP1 or MUP3 or GAP1

34. L-phenylalanine transport
   H+ [extracellular] + L-phenylalanine [extracellular] <=> H+ [cytoplasm] + L-phenylalanine [cytoplasm]
   Genes: BAP2 or AGP1 or BAP3 or GAP1 or TAT2

35. L-serine transport
   H+ [extracellular] + L-serine [extracellular] <=> H+ [cytoplasm] + L-serine [cytoplasm]
   Genes: AGP1 or GNP1 or AGP3 or GAP1 or DIP5 or TMS1

36. L-threonine transport
   H+ [extracellular] + L-threonine [extracellular] <=> H+ [cytoplasm] + L-threonine [cytoplasm]
   Genes: AGP1 or GNP1 or GAP1
   Evidence: PMID 9489675

37. L-tryptophan transport
   H+ [extracellular] + L-tryptophan [extracellular] <=> H+ [cytoplasm] + L-tryptophan [cytoplasm]
   Genes: BAP2 or TAT1 or BAP3 or GAP1 or TAT2
   Evidence: PMID 9573211

38. L-tyrosine transport
   H+ [extracellular] + L-tyrosine [extracellular] <=> H+ [cytoplasm] + L-tyrosine [cytoplasm]
   Genes: BAP2 or TAT1 or AGP1 or BAP3 or GAP1 or TAT2

39. L-valine transport
   H+ [extracellular] + L-valine [extracellular] <=> H+ [cytoplasm] + L-valine [cytoplasm]
   Genes: BAP2 or TAT1 or AGP1 or BAP3 or GAP1

40. nicotinate transport
   nicotinate [extracellular] <=> nicotinate [cytoplasm]
   Genes: TNA1
   Evidence: PMID 10869563

41. phenethyl acetate transport
   phenethyl acetate [cytoplasm] => phenethyl acetate [extracellular]
   Evidence: PMID 10653746

42. phosphate transport
   H+ [extracellular] + phosphate [extracellular] <=> H+ [cytoplasm] + phosphate [cytoplasm]
   Genes: PHO89 or PHO87 or PHO90 or PHO84 or PHO91

43. potassium transport
   H+ [extracellular] + potassium [extracellular] <=> H+ [cytoplasm] + potassium [cytoplasm]
   Genes: NHX1 or TRK1
   Evidence: PMID 3043197

44. putrescine transport
   H+ [cytoplasm] + putrescine [extracellular] <=> H+ [extracellular] + putrescine [cytoplasm]
   Genes: TPO1 or TPO4
   Evidence: PMID 9920864

45. sodium proton antiporter
   H+ [extracellular] + sodium [cytoplasm] <=> H+ [cytoplasm] + sodium [extracellular]
   Genes: NHX1 or NHA1

46. spermidine transport
   H+ [cytoplasm] + spermidine [extracellular] <=> H+ [extracellular] + spermidine [cytoplasm]
   Genes: AGP2 or DUR3 or GAP1 or TPO1 or TPO4 or SAM3
   Evidence: PMID 17218313, 9920864

47. spermine transport
   H+ [cytoplasm] + spermine [extracellular] <=> H+ [extracellular] + spermine [cytoplasm]
   Genes: TPO2 or TPO1 or TPO4 or TPO3
   Evidence: PMID 9920864

48. sulfate uniport
   sulphate [extracellular] => sulphate [cytoplasm]
   Genes: SUL1 or SUL2

49. sulfite transport
   sulphite [cytoplasm] => sulphite [extracellular]
   Genes: SSU1
   Evidence: PMID 10870099

50. taurine transport
   taurine [cytoplasm] <=> taurine [extracellular]
   Evidence: PMID 8293962

51. thiamine transport
   H+ [extracellular] + thiamine [extracellular] => H+ [cytoplasm] + thiamine [cytoplasm]
   Genes: THI7 or NRT1 or THI72
   Note: MetaNetX ID curated (PR #220)

52. uracil transport
   H+ [extracellular] + uracil [extracellular] => H+ [cytoplasm] + uracil [cytoplasm]
   Genes: FUR4

53. uridine transport
   H+ [extracellular] + uridine [extracellular] => H+ [cytoplasm] + uridine [cytoplasm]
   Genes: FUI1
   Evidence: PMID 10827169

54. water diffusion
   H2O [extracellular] <=> H2O [cytoplasm]
   Genes: AQY2 or AQY1
   Evidence: PMID 9765289

55. 2-isopropylmalate transport
   2-isopropylmalate [cytoplasm] <=> 2-isopropylmalate [extracellular]

56. 2-methyl-1-butanol transport
   2-methylbutanol [cytoplasm] <=> 2-methylbutanol [extracellular]

57. 2-methylbutanal transport
   2-methylbutanal [cytoplasm] <=> 2-methylbutanal [extracellular]

58. 2-methylpropanal transport
   isobutyraldehyde [cytoplasm] <=> isobutyraldehyde [extracellular]

59. 2-phenylethanol transport
   2-phenylethanol [extracellular] <=> 2-phenylethanol [cytoplasm]

60. 3-methyl-oxopentanoate trasport
   (S)-3-methyl-2-oxopentanoate [extracellular] <=> (S)-3-methyl-2-oxopentanoate [cytoplasm]

61. 3-methylbutanal transport
   3-methylbutanal [cytoplasm] <=> 3-methylbutanal [extracellular]
   Note: MetaNetX ID curated (PR #220)

62. 4-aminobenzoate transport
   4-aminobenzoate [cytoplasm] <=> 4-aminobenzoate [extracellular]

63. 7,8-diaminononanoate transport
   7,8-diaminononanoate [extracellular] <=> 7,8-diaminononanoate [cytoplasm]

64. acetaldehyde transport
   acetaldehyde [extracellular] <=> acetaldehyde [cytoplasm]

65. citrate transport
   citrate [extracellular] <=> citrate [cytoplasm]

66. CO2 transport
   CO2 [cytoplasm] <=> CO2 [extracellular]

67. D-glucosamine 6-phosphate uniport
   alpha-D-glucosamine 6-phosphate [extracellular] <=> alpha-D-glucosamine 6-phosphate [cytoplasm]

68. deoxyadenosine transport
   2'-deoxyadenosine [extracellular] => 2'-deoxyadenosine [cytoplasm]

69. deoxycytidine transport
   deoxycytidine [extracellular] => deoxycytidine [cytoplasm]

70. deoxyguanosine transport
   2'-deoxyguanosine [extracellular] => 2'-deoxyguanosine [cytoplasm]

71. deoxyinosine transport
   2'-deoxyinosine [extracellular] => 2'-deoxyinosine [cytoplasm]

72. deoxyuridine transport
   2'-deoxyuridine [extracellular] => 2'-deoxyuridine [cytoplasm]
   Genes: FUI1

73. dTTP uniport
   dTTP [extracellular] <=> dTTP [cytoplasm]

74. ethanol transport
   ethanol [cytoplasm] <=> ethanol [extracellular]

75. myristate (n-C14:0) transport
   myristate [extracellular] <=> myristate [cytoplasm]

76. formate transport
   formate [extracellular] <=> formate [cytoplasm]
   Genes: AQR1

77. formate transport
   fumarate [extracellular] <=> fumarate [cytoplasm]

78. glycoaldehyde transport
   glycolaldehyde [extracellular] <=> glycolaldehyde [cytoplasm]

79. glyoxylate transport
   glyoxylate [cytoplasm] <=> glyoxylate [extracellular]
   Genes: AQR1

80. guanosine transport
   guanosine [extracellular] => guanosine [cytoplasm]

81. H+ diffusion
   H+ [extracellular] => H+ [cytoplasm]

82. hypoxanthine transport
   hypoxanthine [extracellular] <=> hypoxanthine [cytoplasm]

83. indole-3-acetaldehyde transport
   indol-3-ylacetaldehyde [cytoplasm] <=> indol-3-ylacetaldehyde [extracellular]

84. inosine transport
   inosine [extracellular] => inosine [cytoplasm]

85. isoamyl alcohol transport
   isoamylol [cytoplasm] <=> isoamylol [extracellular]

86. isobutyl alcohol transport
   isobutanol [cytoplasm] <=> isobutanol [extracellular]

87. L-arabinitol transport
   L-arabinitol [extracellular] <=> L-arabinitol [cytoplasm]

88. L-homoserine transport
   L-homoserine [extracellular] <=> L-homoserine [cytoplasm]

89. L-malate transport
   (S)-malate [extracellular] <=> (S)-malate [cytoplasm]

90. alpha-ketoglutarate/malate transporter
   (S)-malate [extracellular] + 2-oxoglutarate [cytoplasm] <=> (S)-malate [cytoplasm] + 2-oxoglutarate [extracellular]

91. 2-oxoglutarate transport
   2-oxoglutarate [extracellular] <=> 2-oxoglutarate [cytoplasm]

92. L-sorbose transport
   L-sorbose [extracellular] <=> L-sorbose [cytoplasm]
   Genes: HXT15 or HXT7 or HXT6 or HXT3 or HXT13 or HXT10 or HXT4 or HXT5 or HXT8 or HXT9 or HXT16 or HXT17 or HXT11

93. NMN transport
   NMN [extracellular] => NMN [cytoplasm]

94. O2 transport
   oxygen [extracellular] <=> oxygen [cytoplasm]

95. oxaloacetate transport
   oxaloacetate [cytoplasm] <=> oxaloacetate [extracellular]

96. PAP uniport
   adenosine 3',5'-bismonophosphate [extracellular] <=> adenosine 3',5'-bismonophosphate [cytoplasm]

97. phenylacetaldehyde transport
   phenylacetaldehyde [cytoplasm] <=> phenylacetaldehyde [extracellular]

98. succinate transport
   succinate [extracellular] <=> succinate [cytoplasm]

99. thymidine transport
   thymidine [extracellular] <=> thymidine [cytoplasm]

100. tryptophol transport
   tryptophol [cytoplasm] <=> tryptophol [extracellular]

101. xanthine transport
   9H-xanthine [extracellular] <=> 9H-xanthine [cytoplasm]

102. xanthosine transport
   xanthosine [extracellular] => xanthosine [cytoplasm]

103. xylitol transport
   xylitol [extracellular] <=> xylitol [cytoplasm]
   Genes: HXT15 or FPS1

104. 14-demethyllanosterol transport
   14-demethyllanosterol [extracellular] <=> 14-demethyllanosterol [cytoplasm]

105. ergosta-5,7,22,24(28)-tetraen-3beta-ol transport
   ergosta-5,7,22,24(28)-tetraen-3beta-ol [extracellular] <=> ergosta-5,7,22,24(28)-tetraen-3beta-ol [cytoplasm]

106. octanoate (n-C8:0) transport
   octanoate [extracellular] <=> octanoate [cytoplasm]

107. decanoate (n-C10:0) transport
   decanoate [extracellular] <=> decanoate [cytoplasm]

108. butyrate (n-C4:0) transport
   butyrate [extracellular] <=> butyrate [cytoplasm]
   Genes: AQR1

109. hexanoate (n-C6:0) transport
   hexanoate [extracellular] <=> hexanoate [cytoplasm]
   Genes: AQR1

110. Sodium transport ATPase 5 (EC 3.6.3.7)
   ATP [cytoplasm] + H2O [cytoplasm] + sodium [cytoplasm] => ADP [cytoplasm] + H+ [cytoplasm] + phosphate [cytoplasm] + sodium [extracellular]
   Genes: ENA5 or ENA2 or ENA1
   Note: added after new annotation (PR #142)

111. Broad-range acid phosphatase DET1 (EC 3.1.3.-) (Decreased ergosterol transport protein 1)
   ATP [cytoplasm] + H2O [cytoplasm] + sterols [extracellular] <=> ADP [cytoplasm] + H+ [cytoplasm] + phosphate [cytoplasm] + sterols [cytoplasm]
   Genes: DET1 or YOL075C
   Note: added after new annotation (PR #142)

112. glycerol 2-phosphate(2-) transport
   glycerol 2-phosphate(2-) [extracellular] <=> glycerol 2-phosphate(2-) [cytoplasm]
   Note: added after the Biolog update (PR #149); bigg:GLYC2Ptex;glycerol 2-phosphate(2-)_P Source | MetaNetX ID curated (PR #220)

113. L-Threonine phosphate transport in via proton symport
   H+ [extracellular] + O-phospho-L-threonine [extracellular] <=> H+ [cytoplasm] + O-phospho-L-threonine [cytoplasm]
   Note: added after the Biolog update (PR #149); seed:rxn11407;O-phospho-L-threonine_P Source

114. Guanosine transport via proton symport
   H+ [extracellular] + guanosine 2'-monophosphate [extracellular] <=> H+ [cytoplasm] + guanosine 2'-monophosphate [cytoplasm]
   Note: added after the Biolog update (PR #149); guanosine 2'-monophosphate_P Source

115. Guanosine transport via proton symport(for 3'-GMP)
   H+ [extracellular] + 3'-GMP [extracellular] <=> H+ [cytoplasm] + 3'-GMP [cytoplasm]
   Note: added after the Biolog update (PR #149); 3'-GMP_P Source

116. 2-Phosphoglycolate transport in/out via proton symport
   H+ [extracellular] + 2-phosphoglycolate [extracellular] <=> H+ [cytoplasm] + 2-phosphoglycolate [cytoplasm]
   Note: added after the Biolog update (PR #149); seed:rxn05473;2-phosphoglycolate_P Source

117. cysteamine S-phosphate transport via proton symport
   cysteamine S-phosphate [extracellular] <=> cysteamine S-phosphate [cytoplasm]
   Note: added after the Biolog update (PR #149); cysteamine S-phosphate_P Source

118. 2-aminobutyrate transport
   H+ [extracellular] + 2-aminobutanoate [extracellular] <=> H+ [cytoplasm] + 2-aminobutanoate [cytoplasm]
   Note: added after the Biolog update (PR #149); 2-aminobutanoate_N Source

119. Uridine 2'-phosphate transport in via proton symport
   H+ [extracellular] + uridine 2'-phosphate [extracellular] <=> H+ [cytoplasm] + uridine 2'-phosphate [cytoplasm]
   Note: added after the Biolog update (PR #149); seed:rxn11403;uridine 2'-phosphate_P Source

120. 3'-UMP transport in via proton symport
   H+ [extracellular] + 3'-UMP [extracellular] <=> H+ [cytoplasm] + 3'-UMP [cytoplasm]
   Note: added after the Biolog update (PR #149); seed:rxn05480;3'-UMP_P Source

121. Gly-Met transport via proton symport
   H+ [extracellular] + Gly-Met [extracellular] <=> H+ [cytoplasm] + Gly-Met [cytoplasm]
   Genes: DAL5 or PTR2
   Note: added after the Biolog update (PR #149); seed:rxn12552;Gly-Met_N Source

122. N-phosphocreatine transport
   H+ [extracellular] + N-phosphocreatine [extracellular] <=> H+ [cytoplasm] + N-phosphocreatine [cytoplasm]
   Note: added after the Biolog update (PR #149); N-phosphocreatine_P Source

123. creatinine transport
   H+ [extracellular] + creatinine [extracellular] <=> H+ [cytoplasm] + creatinine [cytoplasm]
   Note: added after the Biolog update (PR #149); N-phosphocreatine_P Source

124. L-arginine phosphate transport in/out via proton symport
   H+ [extracellular] + N(omega)-phospho-L-arginine [extracellular] <=> H+ [cytoplasm] + N(omega)-phospho-L-arginine [cytoplasm]
   Note: added after the Biolog update (PR #149); seed:rxn05502;N(omega)-phospho-L-arginine_P Source

125. Tripolyphosphate transport in via proton symport
   H+ [extracellular] + triphosphate [extracellular] <=> H+ [cytoplasm] + triphosphate [cytoplasm]
   Note: added after the Biolog update (PR #149); seed:rxn05717;triphosphate_P Source

126. Cytidine- 2'- Monophosphate transport in via proton symport
   H+ [extracellular] + cytidine 2'-phosphate [extracellular] <=> H+ [cytoplasm] + cytidine 2'-phosphate [cytoplasm]
   Note: added after the Biolog update (PR #149); seed:rxn05724;cytidine 2'-phosphate_P Source

127. 2',3'-Cyclic UMP transport in via proton symport
   H+ [extracellular] + 2',3'-cyclic UMP [extracellular] <=> H+ [cytoplasm] + 2',3'-cyclic UMP [cytoplasm]
   Note: added after the Biolog update (PR #149); seed:rxn11402;2',3'-cyclic UMP_P Source

128. 3-Sulfino-L-alanine transport via proton antiport
   H+ [extracellular] + 3-sulfino-L-alanine [extracellular] <=> H+ [cytoplasm] + 3-sulfino-L-alanine [cytoplasm]
   Note: added after the Biolog update (PR #149); seed:rxn12567;3-sulfino-L-alanine_S Source

129. 3AMP transport via diffusion (extracellular to periplasm)
   3'-AMP [extracellular] <=> 3'-AMP [cytoplasm]
   Note: added after the Biolog update (PR #149); seed:rxn07973;3'-AMP_P Source

130. Palatinose transport in via proton symport
   H+ [extracellular] + 6-O-alpha-D-glucopyranosyl-D-fructofuranose [extracellular] <=> H+ [cytoplasm] + 6-O-alpha-D-glucopyranosyl-D-fructofuranose [cytoplasm]
   Note: added after the Biolog update (PR #149); seed:rxn05629;6-O-alpha-D-glucopyranosyl-D-fructofuranose_C Source

131. Acetylcysteine transport via proton symport
   H+ [extracellular] + N-acetyl-L-cysteine [extracellular] <=> H+ [cytoplasm] + N-acetyl-L-cysteine [cytoplasm]
   Note: added after the Biolog update (PR #149); seed:rxn12528;N-acetyl-L-cysteine_S Source

132. etrathionate transport via diffusion
   tetrathionate [extracellular] <=> tetrathionate [cytoplasm]
   Note: added after the Biolog update (PR #149); bigg:TETtex;tetrathionate_S Source

133. 5-Dehydro-D-gluconate transport via proton symport
   H+ [extracellular] + 5-dehydro-D-gluconate [extracellular] <=> H+ [cytoplasm] + 5-dehydro-D-gluconate [cytoplasm]
   Note: added after the Biolog update (PR #149); rhea:28819;5-dehydro-D-gluconate_C Source

134. ala-L-asp-L transport via proton symport
   H+ [extracellular] + Ala-Asp [extracellular] <=> H+ [cytoplasm] + Ala-Asp [cytoplasm]
   Genes: DAL5 or PTR2
   Note: added after the Biolog update (PR #149); seed:rxn12628;Ala-Asp_N Source

135. 2',3'-Cyclic CMP transport in via proton symport
   H+ [extracellular] + 2',3'-cyclic CMP [extracellular] <=> H+ [cytoplasm] + 2',3'-cyclic CMP [cytoplasm]
   Note: added after the Biolog update (PR #149); seed:rxn11401;2',3'-cyclic CMP_P Source

136. Methanol diffusion
   methanol [cytoplasm] => methanol [extracellular]
   Note: added after the Biolog update (PR #149); rhea:34871;methyl alpha-D-glucopyranoside_C Source

137. alpha-Methyl-D-glucoside transport via proton symport
   H+ [extracellular] + methyl alpha-D-glucopyranoside [extracellular] <=> H+ [cytoplasm] + methyl alpha-D-glucopyranoside [cytoplasm]
   Note: added after the Biolog update (PR #149); seed:rxn12524;methyl alpha-D-glucopyranoside_C Source | MetaNetX ID curated (PR #220)

138. D-tagatose uptake via diffusion
   D-tagatose [extracellular] <=> D-tagatose [cytoplasm]
   Genes: HXT15 or HXT7 or HXT6 or HXT3 or HXT13 or HXT10 or HXT4 or HXT1 or HXT5 or HXT8 or HXT9 or HXT16 or HXT2 or HXT17 or HXT11
   Note: added after the Biolog update (PR #149); D-tagatose_C Source

139. Ala-Gln transport via proton symport
   H+ [extracellular] + Ala-Gln [extracellular] <=> H+ [cytoplasm] + Ala-Gln [cytoplasm]
   Genes: DAL5 or PTR2
   Note: added after the Biolog update (PR #149); seed:rxn12568;Ala-Gln_N Source

140. Ala-Thr transport via proton symport (extracellular to cytosol)
   H+ [extracellular] + Ala-Thr [extracellular] <=> H+ [cytoplasm] + Ala-Thr [cytoplasm]
   Genes: DAL5 or PTR2
   Note: added after the Biolog update (PR #149); Ala-Thr_N Source

141. Gly-Asn transport via proton symport (extracellular to cytosol)
   H+ [extracellular] + Gly-Asn [extracellular] <=> H+ [cytoplasm] + Gly-Asn [cytoplasm]
   Genes: DAL5 or PTR2
   Note: added after the Biolog update (PR #149); Gly-Asn_N Source

142. glycerol 1-phosphate transport
   glycerol 1-phosphate [extracellular] <=> glycerol 1-phosphate [cytoplasm]
   Note: added after the Biolog update (PR #149); glycerol 1-phosphate_P Source

143. D-O-Phosphoserine transport in/out via proton symport
   H+ [extracellular] + O-phosphonatooxy-D-serine(2-) [extracellular] <=> H+ [cytoplasm] + O-phosphonatooxy-D-serine(2-) [cytoplasm]
   Note: added after the Biolog update (PR #149); seed:rxn05639;O-phosphonatooxy-D-serine(2-)_P Source

144. L-alanyl-L-glutamate transport in via proton symport
   H+ [extracellular] + Ala-Glu [extracellular] <=> H+ [cytoplasm] + Ala-Glu [cytoplasm]
   Genes: DAL5 or PTR2
   Note: added after the Biolog update (PR #149); rhea:35131;Ala-Glu_N Source

145. L-Cysteate transport via proton symport
   H+ [extracellular] + L-cysteate [extracellular] <=> H+ [cytoplasm] + L-cysteate [cytoplasm]
   Note: added after the Biolog update (PR #149); seed:rxn12602;L-cysteate_S Source

146. 2-Hydroxyethanesulfonate transport via proton symport
   H+ [extracellular] + 2-hydroxyethane-1-sulfonate [extracellular] <=> H+ [cytoplasm] + 2-hydroxyethane-1-sulfonate [cytoplasm]
   Note: added after the Biolog update (PR #149); seed:rxn12535;2-hydroxyethane-1-sulfonate_S Source

147. 3-Oxalomalate transport via proton symport
   H+ [extracellular] + 3-oxalomalate(3-) [extracellular] <=> H+ [cytoplasm] + 3-oxalomalate(3-) [cytoplasm]
   Note: added after the Biolog update (PR #149); seed:rxn12545;3-oxalomalate(3-)_C Source

148. Gly-Gln transport via proton symport
   H+ [extracellular] + Gly-Gln [extracellular] <=> H+ [cytoplasm] + Gly-Gln [cytoplasm]
   Genes: DAL5 or PTR2
   Note: added after the Biolog update (PR #149); seed:rxn12555;Gly-Gln_N Source

149. N-Acetylmethionine transport via proton symport
   H+ [extracellular] + N(alpha)-acetyl-L-methionine [extracellular] <=> H+ [cytoplasm] + N(alpha)-acetyl-L-methionine [cytoplasm]
   Note: added after the Biolog update (PR #149); seed:rxn12570;N(alpha)-acetyl-L-methionine_S Source

150. Phosphotyrosine transport via proton symport
   H+ [extracellular] + O(4)-phospho-L-tyrosine [extracellular] <=> H+ [cytoplasm] + O(4)-phospho-L-tyrosine [cytoplasm]
   Note: added after the Biolog update (PR #149); seed:rxn12580;O(4)-phospho-L-tyrosine_P Source

151. Ala-His transport via proton symport
   H+ [extracellular] + Ala-His [extracellular] <=> H+ [cytoplasm] + Ala-His [cytoplasm]
   Genes: DAL5 or PTR2
   Note: added after the Biolog update (PR #149); seed:rxn12594;Ala-His_N Source

152. thymidine 3-monophosphate transport
   thymidine 3'-monophosphate [extracellular] <=> thymidine 3'-monophosphate [cytoplasm]
   Note: added after the Biolog update (PR #149); thymidine 3'-monophosphate_P Source

153. thymidine 5-monophosphate transport
   thymidine 5'-monophosphate [extracellular] <=> thymidine 5'-monophosphate [cytoplasm]
   Note: added after the Biolog update (PR #149); thymidine 5'-monophosphate_P Source

154. Gly-Glu transport via proton symport (extracellular to cytosol)
   H+ [extracellular] + Gly-Glu [extracellular] <=> H+ [cytoplasm] + Gly-Glu [cytoplasm]
   Genes: DAL5 or PTR2
   Note: added after the Biolog update (PR #149); Gly-Glu_N Source

155. 23cGMP transport via diffusion (extracellular to periplasm)
   2',3'-cyclic GMP [extracellular] <=> 2',3'-cyclic GMP [cytoplasm]
   Note: added after the Biolog update (PR #149); seed:rxn07927;2',3'-cyclic GMP_P Source

156. D-Glycerate 2-phosphate transport in/out via proton symport
   H+ [extracellular] + 2-phospho-D-glyceric acid [extracellular] <=> 2-phospho-D-glyceric acid [cytoplasm] + H+ [cytoplasm]
   Note: added after the Biolog update (PR #149); seed:rxn05474;2-phospho-D-glyceric acid_P Source

157. 3-Phospho-D-glycerate transport in/out via proton symport
   H+ [extracellular] + 3-phosphonato-D-glycerate(3-) [extracellular] <=> 3-phosphonato-D-glycerate(3-) [cytoplasm] + H+ [cytoplasm]
   Note: added after the Biolog update (PR #149); seed:rxn05479;3-phosphonato-D-glycerate(3-)_P Source

158. D-glucose 1-phosphate transport via diffusion
   D-glucose 1-phosphate [extracellular] <=> D-glucose 1-phosphate [cytoplasm]
   Note: added after the Biolog update (PR #149); seed:rxn08545;D-glucose 1-phosphate_P Source

159. carbamoyl phosphate nuclear transport via diffusion
   carbamoyl phosphate [extracellular] <=> carbamoyl phosphate [cytoplasm]
   Note: added after the Biolog update (PR #149); seed:rxn09823;carbamoyl phosphate_P Source

160. Met-Ala transport via proton symport (extracellular to cytosol)
   H+ [extracellular] + Met-Ala [extracellular] <=> H+ [cytoplasm] + Met-Ala [cytoplasm]
   Genes: DAL5 or PTR2
   Note: added after the Biolog update (PR #149); Met-Ala_N Source

161. O-Phospho-L-serine transport in via proton symport
   H+ [extracellular] + 3-phospho-serine [extracellular] <=> 3-phospho-serine [cytoplasm] + H+ [cytoplasm]
   Note: added after the Biolog update (PR #149); seed:rxn05640;3-phospho-serine_P Source

162. GMP transport via proton symport
   H+ [extracellular] + GMP [extracellular] <=> GMP [cytoplasm] + H+ [cytoplasm]
   Note: added after the Biolog update (PR #149); seed:rxn05471;GMP_P Source

163. myo-inositol phosphate transport via diffusion (extracellular to periplasm)
   myo-inositol hexakisphosphate [extracellular] <=> myo-inositol hexakisphosphate [cytoplasm]
   Note: added after the Biolog update (PR #149); seed:rxn08925;myo-inositol hexakisphosphate_P Source

164. D-glucose 6-phosphate transport
   D-glucose 6-phosphate [extracellular] <=> D-glucose 6-phosphate [cytoplasm]
   Note: added after the Biolog update (PR #149); bigg:G6Ptex;D-glucose 6-phosphate_P Source | MetaNetX ID curated (PR #220)

165. UMP transport
   UMP [extracellular] <=> UMP [cytoplasm]
   Note: added after the Biolog update (PR #149); rhea:27926;UMP_P Source

166. Phosphoenolpyruvate transport in via proton symport
   H+ [extracellular] + phosphoenolpyruvate [extracellular] <=> H+ [cytoplasm] + phosphoenolpyruvate [cytoplasm]
   Note: added after the Biolog update (PR #149); seed:rxn05630;phosphoenolpyruvate_P Source

167. Mannose 6-phosphate transport via diffusion (extracellular to periplasm)
   D-mannose 6-phosphate [extracellular] <=> D-mannose 6-phosphate [cytoplasm]
   Note: added after the Biolog update (PR #149); seed:rxn08880;D-mannose 6-phosphate_P Source

168. O-Phosphoryl-Ethanolamine transport in via proton symport
   H+ [extracellular] + O-phosphoethanolamine [extracellular] <=> H+ [cytoplasm] + O-phosphoethanolamine [cytoplasm]
   Genes: DNF2
   Note: added after the Biolog update (PR #149); seed:rxn05716;O-phosphoethanolamine_P Source

169. 6-Phospho-D-gluconate transport in/out via proton symport
   H+ [extracellular] + 6-phospho-D-gluconate [extracellular] <=> 6-phospho-D-gluconate [cytoplasm] + H+ [cytoplasm]
   Note: added after the Biolog update (PR #149); seed:rxn05482;6-phospho-D-gluconate_P Source

170. MAN1P transport in/out via proton symport
   H+ [extracellular] + D-mannose 1-phosphate [extracellular] <=> D-mannose 1-phosphate [cytoplasm] + H+ [cytoplasm]
   Note: added after the Biolog update (PR #149); seed:rxn05609;D-mannose 1-phosphate_P Source

171. Pyrophosphate transport in via proton symport
   2 H+ [extracellular] + diphosphate [extracellular] <=> diphosphate [cytoplasm] + 2 H+ [cytoplasm]
   Note: added after the Biolog update (PR #149); seed:rxn11395;diphosphate_P Source

172. Choline phosphate intracellular transport
   choline phosphate [extracellular] <=> choline phosphate [cytoplasm]
   Note: added after the Biolog update (PR #149); choline phosphate_P Source

173. thiosulfate transport
   thiosulfate [extracellular] <=> thiosulfate [cytoplasm]
   Note: added after the Biolog update (PR #149); rhea:32807;thiosulfate_S Source

174. AMP transport in/out via proton symport
   H+ [extracellular] + AMP [extracellular] <=> AMP [cytoplasm] + H+ [cytoplasm]
   Note: added after the Biolog update (PR #149); seed:rxn05497;AMP_P Source

175. 23cAMP transport via diffusion (extracellular to periplasm)
   2',3'-cyclic AMP [extracellular] <=> 2',3'-cyclic AMP [cytoplasm]
   Note: added after the Biolog update (PR #149); seed:rxn07925;2',3'-cyclic AMP_P Source

176. Adenosine- 2'-Monophosphate transport in via proton symport
   H+ [extracellular] + adenosine 2'-phosphate [extracellular] <=> adenosine 2'-phosphate [cytoplasm] + H+ [cytoplasm]
   Note: added after the Biolog update (PR #149); seed:rxn05721;CMP_P Source

177. CMP transport in/out via proton symport
   H+ [extracellular] + CMP [extracellular] <=> CMP [cytoplasm] + H+ [cytoplasm]
   Note: added after the Biolog update (PR #149); seed:rxn05525;CMP_P Source

178. D-glucosamine transport via diffusion (extracellular to periplasm)
   D-Glucosamine [extracellular] <=> D-Glucosamine [cytoplasm]
   Note: added after the Biolog update (PR #149); seed:rxn08593;D-Glucosamine_C Source

179. Dihydroxyacetone transport via facilitated diffusion
   glycerone [extracellular] <=> glycerone [cytoplasm]
   Note: added after the Biolog update (PR #149); seed:rxn05532;glycerone_C Source

180. Ala-Leu transport via proton symport (extracellular to cytosol)
   H+ [extracellular] + Ala-Leu [extracellular] <=> H+ [cytoplasm] + Ala-Leu [cytoplasm]
   Genes: DAL5 or PTR2
   Note: added after the Biolog update (PR #149); Ala-Leu_N Source

181. L-alanylglycine transport via proton antiport
   H+ [extracellular] + Ala-Gly [extracellular] <=> H+ [cytoplasm] + Ala-Gly [cytoplasm]
   Genes: DAL5 or PTR2
   Note: added after the Biolog update (PR #149); seed:rxn12625;Ala-Gly_N Source

182. N-acetyl-L-glutamate transport
   N-acetyl-L-glutamate [extracellular] <=> N-acetyl-L-glutamate [cytoplasm]
   Note: added after the Biolog update (PR #149); N-acetyl-L-glutamate_N Source

183. Lipoamide transport via proton symport
   H+ [extracellular] + lipoamide [extracellular] <=> H+ [cytoplasm] + lipoamide [cytoplasm]
   Note: added after the Biolog update (PR #149); seed:rxn12577;lipoamide_S Source

184. L-methionine S-oxide transport via diffusion (extracellular)
   L-Methionine S-oxide [extracellular] <=> L-Methionine S-oxide [cytoplasm]
   Note: added after the Biolog update (PR #149); seed:rxn08915;L-Methionine S-oxide_S Source

185. Cysteamine transport via proton antiport
   H+ [extracellular] + cysteamine [extracellular] <=> H+ [cytoplasm] + cysteamine [cytoplasm]
   Note: added after the Biolog update (PR #149); seed:rxn12622;cysteamine S-phosphate_P Source

186. Acetoacetate transport via diffusion
   acetoacetate [extracellular] <=> acetoacetate [cytoplasm]
   Genes: AQR1
   Note: added after the Biolog update (PR #149); rhea:29751;acetoacetate_C Source

187. Ca(2+) transport
   H+ [extracellular] + Ca(2+) [extracellular] <=> H+ [cytoplasm] + Ca(2+) [cytoplasm]
   Genes: SMF1
   Note: added for BiomassUpdate (PR #174)

188. chloride transport
   chloride [extracellular] <=> chloride [cytoplasm]
   Genes: BOR1
   Note: added for BiomassUpdate (PR #174)

189. Cu2(+) transport
   H+ [extracellular] + Cu2(+) [extracellular] <=> H+ [cytoplasm] + Cu2(+) [cytoplasm]
   Genes: SMF1
   Note: added for BiomassUpdate (PR #174)

190. Mn(2+) transport
   H+ [extracellular] + Mn(2+) [extracellular] <=> H+ [cytoplasm] + Mn(2+) [cytoplasm]
   Genes: ALR1
   Note: added for BiomassUpdate (PR #174)

191. Zn(2+) transport
   H+ [extracellular] + Zn(2+) [extracellular] <=> H+ [cytoplasm] + Zn(2+) [cytoplasm]
   Genes: ZRT1 or ZRT2
   Note: added for BiomassUpdate (PR #174)

192. Mg(2+) transport
   H+ [extracellular] + Mg(2+) [extracellular] <=> H+ [cytoplasm] + Mg(2+) [cytoplasm]
   Genes: HIP1 or ALR1
   Note: added for BiomassUpdate (PR #174)

193. ethyl hexanoate transport
   ethyl hexanoate [cytoplasm] <=> ethyl hexanoate [extracellular]
   Note: added for FA ester pathways (PR #190)

194. ethyl octanoate transport
   ethyl octanoate [cytoplasm] <=> ethyl octanoate [extracellular]
   Note: added for FA ester pathways (PR #190)

195. ethyl butanoate transport
   ethyl butanoate [cytoplasm] <=> ethyl butanoate [extracellular]
   Note: added for FA ester pathways (PR #190)

196. hexyl acetate transport
   hexyl acetate [cytoplasm] => hexyl acetate [extracellular]
   Note: added for FA ester pathways (PR #190)

197. ethyl decanoate transport
   ethyl decanoate [cytoplasm] => ethyl decanoate [extracellular]
   Note: added for FA ester pathways (PR #190)

198. propanal transport, cytosol
   propanal [cytoplasm] <=> propanal [extracellular]
   Note: added for FA ester pathways (PR #190)

199. 1-propyl alcohol transport, cytosol
   propanol [cytoplasm] <=> propanol [extracellular]
   Note: added for FA ester pathways (PR #190)

200. methional transport, cytosol
   methional [cytoplasm] <=> methional [extracellular]
   Note: added for FA ester pathways (PR #190)

201. methionol transport, cytosol
   methionol [cytoplasm] <=> methionol [extracellular]
   Note: added for FA ester pathways (PR #190)

202. (4-hydroxyphenyl)acetaldehyde transport, cytosol
   (4-hydroxyphenyl)acetaldehyde [cytoplasm] <=> (4-hydroxyphenyl)acetaldehyde [extracellular]
   Note: added for FA ester pathways (PR #190)

203. tyrosol transport, cytosol
   tyrosol [cytoplasm] <=> tyrosol [extracellular]
   Note: added for FA ester pathways (PR #190)

204. tyrosyl acetate transport
   tyrosyl acetate [cytoplasm] => tyrosyl acetate [extracellular]
   Note: added for FA ester pathways (PR #190)

205. methionyl acetate transport
   methionyl acetate [cytoplasm] => methionyl acetate [extracellular]
   Note: added for FA ester pathways (PR #190)

206. propyl acetate transport
   propyl acetate [cytoplasm] => propyl acetate [extracellular]
   Note: added for FA ester pathways (PR #190)

207. ethyl propionate transport
   ethyl propionate [cytoplasm] => ethyl propionate [extracellular]
   Genes: AQR1 or JEN1
   Note: added for FA ester pathways (PR #190)

208. ethyl-(2S)-lactate transport
   ethyl (2S)-lactate [cytoplasm] <=> ethyl (2S)-lactate [extracellular]
   Note: Volatile esters and polyphosphate curation (PR #337)

209. ethyl-(2R)-lactate transport
   ethyl (2R)-lactate [cytoplasm] <=> ethyl (2R)-lactate [extracellular]
   Note: Volatile esters and polyphosphate curation (PR #337)

210. diethyl-succinate transport
   diethyl succinate [cytoplasm] <=> diethyl succinate [extracellular]
   Note: Volatile esters and polyphosphate curation (PR #337)

211. monoethyl-succinate transport
   monoethyl succinate [cytoplasm] <=> monoethyl succinate [extracellular]
   Note: Volatile esters and polyphosphate curation (PR #337)

212. ethyl-benzoate transport
   ethyl benzoate [cytoplasm] <=> ethyl benzoate [extracellular]
   Note: Volatile esters and polyphosphate curation (PR #337)

213. ethyl-pyruvate transport
   ethyl pyruvate [cytoplasm] <=> ethyl pyruvate [extracellular]
   Note: Volatile esters and polyphosphate curation (PR #337)

214. benzyl-acetate transport
   benzyl acetate [cytoplasm] <=> benzyl acetate [extracellular]
   Note: Volatile esters and polyphosphate curation (PR #337)

215. ethyl-isobutyrate transport
   ethyl isobutyrate [cytoplasm] <=> ethyl isobutyrate [extracellular]
   Note: Volatile esters and polyphosphate curation (PR #337)

216. ethyl-2-methylbutyrate transport
   ethyl 2-methylbutyrate [cytoplasm] <=> ethyl 2-methylbutyrate [extracellular]
   Note: Volatile esters and polyphosphate curation (PR #337)

217. choline transport
   choline [extracellular] + H+ [extracellular] => choline [cytoplasm] + H+ [cytoplasm]
   Genes: HNM1

218. Protein PNS1 (pH nine-sensitive protein 1)
   choline [cytoplasm] <=> choline [extracellular]
   Genes: PNS1
   Note: added after new annotation (PR #142)

219. glycerol transport
   glycerol [extracellular] + H+ [extracellular] => glycerol [cytoplasm] + H+ [cytoplasm]
   Genes: STL1 or GUP1 or GUP2
   Evidence: PMID 15703210, 21623372

220. glycerol transport via channel
   glycerol [cytoplasm] => glycerol [extracellular]
   Genes: AQY3 or FPS1

Genes: PMP1, PMP2, PMA1, PMA2, YND1, AQR1, JEN1, FCY2, FCY21, FCY22, FUN26, ATO3, MEP1, MEP2, MEP3, VHT1, HNM1, TPN1, HXT15, HXT7, HXT6, HXT3, HXT13, HXT10, HXT4, HXT1, HXT5, HXT8, HXT9, HXT16, HXT2, HXT17, HXT11, MPH2, STL1, MPH3, GAL2, CIN10, GUP1, GUP2, AQY3, FPS1, AGP1, GAP1, TAT2, PUT4, DIP5, ITR1, ITR2, FET4, FET3, CAN1, ALP1, GNP1, AGP2, BAP2, TAT1, BAP3, HIP1, LYP1, MUP1, MUP3, AGP3, TMS1, TNA1, PHO89, PHO87, PHO90, PHO84, PHO91, NHX1, TRK1, TPO1, TPO4, NHA1, DUR3, SAM3, TPO2, TPO3, SUL1, SUL2, SSU1, THI7, NRT1, THI72, FUR4, FUI1, AQY2, AQY1, ENA5, ENA2, ENA1, DET1, YOL075C, PNS1, DAL5, PTR2, DNF2, SMF1, BOR1, ALR1, ZRT1, ZRT2